Pathway: Selenocompound metabolism - Chryseobacterium sp. 6424
KEGG pathway chrz00450
Organism: Chryseobacterium sp. 6424 (Prokaryotes > Bacteria > Bacteroidota > Chryseobacterium)
Genes are placed on KEGG's reference pathway by orthology. The organism may not use every step.
Class: Metabolism > Metabolism of other amino acids

## Reactions
L-Selenocysteine => L-Alanine + Hydrogen selenide. L-Selenocysteine + Reduced acceptor <=> Hydrogen selenide + L-Alanine + Acceptor (R03599, EC 4.4.1.16). Catalysed by cysteine desulfurase / selenocysteine lyase: CO230_00360.
Se-Methyl-L-selenocysteine => Methaneselenol. Se-Methyl-L-selenocysteine + H2O <=> Pyruvate + Ammonia + Methaneselenol (R09366, EC 4.4.1.1). Catalysed by cystathionine gamma-lyase: CO230_09100.
Selenohomocysteine => L-Selenomethionine. Selenohomocysteine + 5-Methyltetrahydropteroyltri-L-glutamate <=> L-Selenomethionine + Tetrahydropteroyltri-L-glutamate (R09365, EC 2.1.1.13). Catalysed by 5-methyltetrahydrofolate--homocysteine methyltransferase: CO230_01790, metH (CO230_01795).
L-Selenomethionine => Methaneselenol. L-Selenomethionine + H2O <=> Methaneselenol + Ammonia + 2-Oxobutanoate (R04770, EC 4.4.1.1). Catalysed by cystathionine gamma-lyase: CO230_09100.
Selenite => Hydrogen selenide. Hydrogen selenide + 3 NADP+ + 3 H2O <=> Selenite + 3 NADPH + 5 H+ (R03596, EC 1.8.1.9). Catalysed by thioredoxin reductase (NADPH): CO230_04525, trxB (CO230_05820).
Methylselenic acid => Methaneselenol. 2 NADPH + 2 H+ + Methylselenic acid <=> 2 NADP+ + 2 H2O + Methaneselenol (R09372, EC 1.8.1.9). Catalysed by thioredoxin reductase (NADPH): CO230_04525, trxB.
